Phenylalanine metabolism in Sarcina nov ERR2230135
Subsystem of AGORA2 Sarcina nov ERR2230135, a genome-scale metabolic model of Sarcina nov ERR2230135, version 2.01. It holds 10 reactions and 12 genes.

- D-Erythrose 4-phosphate + Water + Phosphoenolpyruvate → 2-Dehydro-3-deoxy-D-arabino-heptonate 7-phosphate + hydrogenphosphate in the cytosol. 3-deoxy-D-arabino-heptulosonate 7-phosphate synthetase (EC 4.1.2.15), encoded by (ERR2230135.contigs.RAST.CDS.634 or ERR2230135.contigs.RAST.CDS.643) and unknown genes. MetaNetX MNXR1486.
- 2-Dehydro-3-deoxy-D-arabino-heptonate 7-phosphate → 3-Dehydroquinate + hydrogenphosphate in the cytosol. 3-dehydroquinate synthase (EC 4.2.3.4), encoded by ERR2230135.contigs.RAST.CDS.642. MetaNetX MNXR1594.
- 3-Dehydroquinate → 3-Dehydroshikimate + Water in the cytosol. 3-dehydroquinate dehydratase, irreversible (EC 4.2.1.10), encoded by ERR2230135.contigs.RAST.CDS.635. MetaNetX MNXR55233.
- 3-Dehydroshikimate + proton + Nicotinamide adenine dinucleotide phosphate - reduced ⇌ Nicotinamide adenine dinucleotide phosphate + Shikimate in the cytosol. shikimate dehydrogenase (EC 1.1.1.25), encoded by ERR2230135.contigs.RAST.CDS.637. MetaNetX MNXR55917.
- ATP + Shikimate → ADP + proton + Shikimate 5-phosphate in the cytosol. shikimate kinase (EC 2.7.1.71), encoded by ERR2230135.contigs.RAST.CDS.636. MetaNetX MNXR4842.
- Phosphoenolpyruvate + Shikimate 5-phosphate ⇌ 5-O-(1-Carboxyvinyl)-3-phosphoshikimate + hydrogenphosphate in the cytosol. 3-phosphoshikimate 1-carboxyvinyltransferase (EC 2.5.1.19), encoded by ERR2230135.contigs.RAST.CDS.641. MetaNetX MNXR4464.
- 5-O-(1-Carboxyvinyl)-3-phosphoshikimate → chorismate + hydrogenphosphate in the cytosol. chorismate synthase (EC 4.2.3.5), encoded by ERR2230135.contigs.RAST.CDS.639 or ERR2230135.contigs.RAST.CDS.640. MetaNetX MNXR1160.
- L-Arogenate + Oxaloacetate ⇌ L-aspartate + Prephenate in the cytosol. L-arogenate:2-oxoglutarate aminotransferase (EC 2.6.1.57), encoded by ERR2230135.contigs.RAST.CDS.524. MetaNetX MNXR8691.
- proton + Prephenate → Carbon dioxide + Water + keto-phenylpyruvate in the cytosol. prephenate dehydratase (EC 4.2.1.51), encoded by ERR2230135.contigs.RAST.CDS.638. MetaNetX MNXR4404.
- 2-Oxoglutarate + L-phenylalanine ⇌ L-glutamate + keto-phenylpyruvate in the cytosol. Phenylalanine Transaminase (EC 2.6.1.1, 2.6.1.42, 2.6.1.5, 2.6.1.57, 2.6.1.58, 2.6.1.9), encoded by ERR2230135.contigs.RAST.CDS.524 or (unknown gene and ERR2230135.contigs.RAST.CDS.2940). Rhea 25155; KEGG R00694; MetaNetX MNXR102631.